A KEGG organism pathway
Organism: Poecilia latipinna (sailfin molly) (Eukaryotes > Animals > Fishes > other Teleostei) (part 1 of 2)
Derived from the reference map by orthology, which does not show that the pathway is active here.

Reaction sequence 1:
(1) Acetyl-[acyl-carrier protein] + Malonyl-[acyl-carrier protein] => Acetoacetyl-[acp]. Acetyl-[acyl-carrier protein] + Malonyl-[acyl-carrier protein] <=> Acetoacetyl-[acp] + CO2 + Acyl-carrier protein (R04355, EC 2.3.1.179, 2.3.1.85). Catalysed by fatty acid synthase, animal type: fasn (106963309); 3-oxoacyl-[acyl-carrier-protein] synthase II: oxsm (106960871).
(2) Acetoacetyl-[acp] => (3R)-3-Hydroxybutanoyl-[acyl-carrier protein]. (3R)-3-Hydroxybutanoyl-[acyl-carrier protein] + NADP+ <=> Acetoacetyl-[acp] + NADPH + H+ (R04533, EC 2.3.1.85, 1.1.1.-). Catalysed by fatty acid synthase, animal type: fasn; carbonyl reductase 4 / 3-oxoacyl-[acyl-carrier protein] reductase beta subunit: cbr4 (106954442).
(3) (3R)-3-Hydroxybutanoyl-[acyl-carrier protein] => But-2-enoyl-[acyl-carrier protein]. (3R)-3-Hydroxybutanoyl-[acyl-carrier protein] <=> But-2-enoyl-[acyl-carrier protein] + H2O (R04428, EC 2.3.1.85, 4.2.1.-). Catalysed by fatty acid synthase, animal type: fasn; 3-hydroxyacyl-thioester dehydratase, animal type: rpp14 (106956022).
(4) But-2-enoyl-[acyl-carrier protein] => Butyryl-[acp]. Butyryl-[acp] + NADP+ <=> But-2-enoyl-[acyl-carrier protein] + NADPH + H+ (R04430, EC 2.3.1.85, 1.3.1.-). Catalysed by fatty acid synthase, animal type: fasn; mitochondrial enoyl-[acyl-carrier protein] reductase / trans-2-enoyl-CoA reductase: mecr (106948824).
(5) Butyryl-[acp] + Malonyl-[acyl-carrier protein] => 3-Oxohexanoyl-[acp]. Butyryl-[acp] + Malonyl-[acyl-carrier protein] <=> 3-Oxohexanoyl-[acp] + CO2 + Acyl-carrier protein (R04952, EC 2.3.1.179, 2.3.1.85). Catalysed by fatty acid synthase, animal type: fasn; 3-oxoacyl-[acyl-carrier-protein] synthase II: oxsm.
(6) 3-Oxohexanoyl-[acp] => (3R)-3-Hydroxyhexanoyl-[acyl-carrier protein]. (3R)-3-Hydroxyhexanoyl-[acyl-carrier protein] + NADP+ <=> 3-Oxohexanoyl-[acp] + NADPH + H+ (R04953, EC 2.3.1.85, 1.1.1.-). Catalysed by fatty acid synthase, animal type: fasn; carbonyl reductase 4 / 3-oxoacyl-[acyl-carrier protein] reductase beta subunit: cbr4.
(7) (3R)-3-Hydroxyhexanoyl-[acyl-carrier protein] => trans-Hex-2-enoyl-[acp]. (3R)-3-Hydroxyhexanoyl-[acyl-carrier protein] <=> trans-Hex-2-enoyl-[acp] + H2O (R04954, EC 2.3.1.85, 4.2.1.-). Catalysed by fatty acid synthase, animal type: fasn; 3-hydroxyacyl-thioester dehydratase, animal type: rpp14.
(8) trans-Hex-2-enoyl-[acp] => Hexanoyl-[acp]. Hexanoyl-[acp] + NADP+ <=> trans-Hex-2-enoyl-[acp] + NADPH + H+ (R04956, EC 2.3.1.85, 1.3.1.-). Catalysed by fatty acid synthase, animal type: fasn; mitochondrial enoyl-[acyl-carrier protein] reductase / trans-2-enoyl-CoA reductase: mecr.
(9) Hexanoyl-[acp] + Malonyl-[acyl-carrier protein] => 3-Oxooctanoyl-[acp]. Hexanoyl-[acp] + Malonyl-[acyl-carrier protein] <=> 3-Oxooctanoyl-[acp] + CO2 + Acyl-carrier protein (R04957, EC 2.3.1.179, 2.3.1.85). Catalysed by fatty acid synthase, animal type: fasn; 3-oxoacyl-[acyl-carrier-protein] synthase II: oxsm.
(10) 3-Oxooctanoyl-[acp] => (3R)-3-Hydroxyoctanoyl-[acyl-carrier protein]. (3R)-3-Hydroxyoctanoyl-[acyl-carrier protein] + NADP+ <=> 3-Oxooctanoyl-[acp] + NADPH + H+ (R04536, EC 2.3.1.85, 1.1.1.-). Catalysed by fatty acid synthase, animal type: fasn; carbonyl reductase 4 / 3-oxoacyl-[acyl-carrier protein] reductase beta subunit: cbr4.
(11) (3R)-3-Hydroxyoctanoyl-[acyl-carrier protein] => trans-Oct-2-enoyl-[acp]. (3R)-3-Hydroxyoctanoyl-[acyl-carrier protein] <=> trans-Oct-2-enoyl-[acp] + H2O (R04537, EC 2.3.1.85, 4.2.1.-). Catalysed by fatty acid synthase, animal type: fasn; 3-hydroxyacyl-thioester dehydratase, animal type: rpp14.
(12) trans-Oct-2-enoyl-[acp] => Octanoyl-[acp]. Octanoyl-[acp] + NADP+ <=> trans-Oct-2-enoyl-[acp] + NADPH + H+ (R04959, EC 2.3.1.85, 1.3.1.-). Catalysed by fatty acid synthase, animal type: fasn; mitochondrial enoyl-[acyl-carrier protein] reductase / trans-2-enoyl-CoA reductase: mecr.
(13) Octanoyl-[acp] + Malonyl-[acyl-carrier protein] => 3-Oxodecanoyl-[acp]. Octanoyl-[acp] + Malonyl-[acyl-carrier protein] <=> 3-Oxodecanoyl-[acp] + CO2 + Acyl-carrier protein (R04960, EC 2.3.1.179, 2.3.1.85). Catalysed by fatty acid synthase, animal type: fasn; 3-oxoacyl-[acyl-carrier-protein] synthase II: oxsm.
(14) 3-Oxodecanoyl-[acp] => (3R)-3-Hydroxydecanoyl-[acyl-carrier protein]. (3R)-3-Hydroxydecanoyl-[acyl-carrier protein] + NADP+ <=> 3-Oxodecanoyl-[acp] + NADPH (R04534, EC 2.3.1.85, 1.1.1.-). Catalysed by fatty acid synthase, animal type: fasn; carbonyl reductase 4 / 3-oxoacyl-[acyl-carrier protein] reductase beta subunit: cbr4.
(15) (3R)-3-Hydroxydecanoyl-[acyl-carrier protein] => trans-Dec-2-enoyl-[acp]. (3R)-3-Hydroxydecanoyl-[acyl-carrier protein] <=> trans-Dec-2-enoyl-[acp] + H2O (R04535, EC 2.3.1.85, 4.2.1.-). Catalysed by fatty acid synthase, animal type: fasn; 3-hydroxyacyl-thioester dehydratase, animal type: rpp14.
(16) trans-Dec-2-enoyl-[acp] => Decanoyl-[acp]. Decanoyl-[acp] + NADP+ <=> trans-Dec-2-enoyl-[acp] + NADPH + H+ (R04962, EC 2.3.1.85, 1.3.1.-). Catalysed by fatty acid synthase, animal type: fasn; mitochondrial enoyl-[acyl-carrier protein] reductase / trans-2-enoyl-CoA reductase: mecr.
(17) Decanoyl-[acp] + Malonyl-[acyl-carrier protein] => 3-Oxododecanoyl-[acp]. Decanoyl-[acp] + Malonyl-[acyl-carrier protein] <=> 3-Oxododecanoyl-[acp] + CO2 + Acyl-carrier protein (R04963, EC 2.3.1.179, 2.3.1.85). Catalysed by fatty acid synthase, animal type: fasn; 3-oxoacyl-[acyl-carrier-protein] synthase II: oxsm.
(18) 3-Oxododecanoyl-[acp] => (3R)-3-Hydroxydodecanoyl-[acyl-carrier protein]. (3R)-3-Hydroxydodecanoyl-[acyl-carrier protein] + NADP+ <=> 3-Oxododecanoyl-[acp] + NADPH + H+ (R04964, EC 2.3.1.85, 1.1.1.-). Catalysed by fatty acid synthase, animal type: fasn; carbonyl reductase 4 / 3-oxoacyl-[acyl-carrier protein] reductase beta subunit: cbr4.
(19) (3R)-3-Hydroxydodecanoyl-[acyl-carrier protein] => trans-Dodec-2-enoyl-[acp]. (3R)-3-Hydroxydodecanoyl-[acyl-carrier protein] <=> trans-Dodec-2-enoyl-[acp] + H2O (R04965, EC 2.3.1.85, 4.2.1.-). Catalysed by fatty acid synthase, animal type: fasn; 3-hydroxyacyl-thioester dehydratase, animal type: rpp14.
(20) trans-Dodec-2-enoyl-[acp] => Dodecanoyl-[acyl-carrier protein]. Dodecanoyl-[acyl-carrier protein] + NADP+ <=> trans-Dodec-2-enoyl-[acp] + NADPH + H+ (R04725, EC 2.3.1.85, 1.3.1.-). Catalysed by fatty acid synthase, animal type: fasn; mitochondrial enoyl-[acyl-carrier protein] reductase / trans-2-enoyl-CoA reductase: mecr.
(21) Dodecanoyl-[acyl-carrier protein] + Malonyl-[acyl-carrier protein] => 3-Oxotetradecanoyl-[acp]. Dodecanoyl-[acyl-carrier protein] + Malonyl-[acyl-carrier protein] <=> 3-Oxotetradecanoyl-[acp] + CO2 + Acyl-carrier protein (R04726, EC 2.3.1.179, 2.3.1.85). Catalysed by fatty acid synthase, animal type: fasn; 3-oxoacyl-[acyl-carrier-protein] synthase II: oxsm.
(22) 3-Oxotetradecanoyl-[acp] => (3R)-3-Hydroxytetradecanoyl-[acyl-carrier protein]. (3R)-3-Hydroxytetradecanoyl-[acyl-carrier protein] + NADP+ <=> 3-Oxotetradecanoyl-[acp] + NADPH + H+ (R04566, EC 2.3.1.85, 1.1.1.-). Catalysed by fatty acid synthase, animal type: fasn; carbonyl reductase 4 / 3-oxoacyl-[acyl-carrier protein] reductase beta subunit: cbr4.
(23) (3R)-3-Hydroxytetradecanoyl-[acyl-carrier protein] => trans-Tetradec-2-enoyl-[acp]. (3R)-3-Hydroxytetradecanoyl-[acyl-carrier protein] <=> trans-Tetradec-2-enoyl-[acp] + H2O (R04568, EC 2.3.1.85, 4.2.1.-). Catalysed by fatty acid synthase, animal type: fasn; 3-hydroxyacyl-thioester dehydratase, animal type: rpp14.
(24) trans-Tetradec-2-enoyl-[acp] => Tetradecanoyl-[acp]. Tetradecanoyl-[acp] + NADP+ <=> trans-Tetradec-2-enoyl-[acp] + NADPH + H+ (R04967, EC 2.3.1.85, 1.3.1.-). Catalysed by fatty acid synthase, animal type: fasn; mitochondrial enoyl-[acyl-carrier protein] reductase / trans-2-enoyl-CoA reductase: mecr.
(25) Tetradecanoyl-[acp] + Malonyl-[acyl-carrier protein] => 3-Oxohexadecanoyl-[acp]. Tetradecanoyl-[acp] + Malonyl-[acyl-carrier protein] <=> 3-Oxohexadecanoyl-[acp] + CO2 + Acyl-carrier protein (R04968, EC 2.3.1.179, 2.3.1.85). Catalysed by fatty acid synthase, animal type: fasn; 3-oxoacyl-[acyl-carrier-protein] synthase II: oxsm.
(26) 3-Oxohexadecanoyl-[acp] => (3R)-3-Hydroxypalmitoyl-[acyl-carrier protein]. (3R)-3-Hydroxypalmitoyl-[acyl-carrier protein] + NADP+ <=> 3-Oxohexadecanoyl-[acp] + NADPH + H+ (R04543, EC 2.3.1.85, 1.1.1.-). Catalysed by fatty acid synthase, animal type: fasn; carbonyl reductase 4 / 3-oxoacyl-[acyl-carrier protein] reductase beta subunit: cbr4.
(27) (3R)-3-Hydroxypalmitoyl-[acyl-carrier protein] => trans-Hexadec-2-enoyl-[acp]. (3R)-3-Hydroxypalmitoyl-[acyl-carrier protein] <=> trans-Hexadec-2-enoyl-[acp] + H2O (R04544, EC 2.3.1.85, 4.2.1.-). Catalysed by fatty acid synthase, animal type: fasn; 3-hydroxyacyl-thioester dehydratase, animal type: rpp14.
(28) trans-Hexadec-2-enoyl-[acp] => Hexadecanoyl-[acp]. Hexadecanoyl-[acp] + NADP+ <=> trans-Hexadec-2-enoyl-[acp] + NADPH + H+ (R04970, EC 2.3.1.85, 1.3.1.-). Catalysed by fatty acid synthase, animal type: fasn; mitochondrial enoyl-[acyl-carrier protein] reductase / trans-2-enoyl-CoA reductase: mecr.

Reaction sequence 2:
(1) Palmitoyl-CoA => trans-Hexadec-2-enoyl-CoA. Palmitoyl-CoA + FAD <=> trans-Hexadec-2-enoyl-CoA + FADH2 (R01279, EC 1.3.3.6, 1.3.8.7, 1.3.8.8, 1.3.8.9). Catalysed by acyl-CoA oxidase: acox3 (106946981), acox1 (106950818); acyl-CoA dehydrogenase: acadm (106953178); long-chain-acyl-CoA dehydrogenase: acadl (106940502); very long chain acyl-CoA dehydrogenase: acadvl (106945534).
(2) trans-Hexadec-2-enoyl-CoA <=> (S)-3-Hydroxyhexadecanoyl-CoA. (S)-3-Hydroxyhexadecanoyl-CoA <=> trans-Hexadec-2-enoyl-CoA + H2O (R04738, EC 4.2.1.17). Catalysed by enoyl-CoA hydratase: echs1 (106944804); enoyl-CoA hydratase / 3-hydroxyacyl-CoA dehydrogenase / 3,2-trans-enoyl-CoA isomerase: ehhadh (106963921); enoyl-CoA hydratase / long-chain 3-hydroxyacyl-CoA dehydrogenase: hadhab (106959504).
(3) (S)-3-Hydroxyhexadecanoyl-CoA <=> 3-Oxopalmitoyl-CoA. (S)-3-Hydroxyhexadecanoyl-CoA + NAD+ <=> 3-Oxopalmitoyl-CoA + NADH + H+ (R04737, EC 1.1.1.211, 1.1.1.35). Catalysed by 3-hydroxyacyl-CoA dehydrogenase: hadh (106958169); enoyl-CoA hydratase / 3-hydroxyacyl-CoA dehydrogenase / 3,2-trans-enoyl-CoA isomerase: ehhadh; enoyl-CoA hydratase / long-chain 3-hydroxyacyl-CoA dehydrogenase: hadhab.
(4) 3-Oxopalmitoyl-CoA <=> Tetradecanoyl-CoA + Acetyl-CoA. Tetradecanoyl-CoA + Acetyl-CoA <=> CoA + 3-Oxopalmitoyl-CoA (R03991, EC 2.3.1.16). Catalysed by acetyl-CoA acyltransferase 2: acaa2 (106956800); acetyl-CoA acyltransferase: hadhb (106951104); acetyl-CoA acyltransferase 1: acaa1 (106961186).
(5) Tetradecanoyl-CoA => trans-Tetradec-2-enoyl-CoA. Tetradecanoyl-CoA + FAD <=> trans-Tetradec-2-enoyl-CoA + FADH2 (R03990, EC 1.3.3.6, 1.3.8.7, 1.3.8.8, 1.3.8.9). Catalysed by acyl-CoA oxidase: acox3, acox1; acyl-CoA dehydrogenase: acadm; long-chain-acyl-CoA dehydrogenase: acadl; very long chain acyl-CoA dehydrogenase: acadvl.
(6) trans-Tetradec-2-enoyl-CoA <=> (S)-3-Hydroxytetradecanoyl-CoA. (S)-3-Hydroxytetradecanoyl-CoA <=> trans-Tetradec-2-enoyl-CoA + H2O (R04740, EC 4.2.1.17). Catalysed by enoyl-CoA hydratase: echs1; enoyl-CoA hydratase / 3-hydroxyacyl-CoA dehydrogenase / 3,2-trans-enoyl-CoA isomerase: ehhadh; enoyl-CoA hydratase / long-chain 3-hydroxyacyl-CoA dehydrogenase: hadhab.
(7) (S)-3-Hydroxytetradecanoyl-CoA <=> 3-Oxotetradecanoyl-CoA. (S)-3-Hydroxytetradecanoyl-CoA + NAD+ <=> 3-Oxotetradecanoyl-CoA + NADH (R04739, EC 1.1.1.211, 1.1.1.35). Catalysed by 3-hydroxyacyl-CoA dehydrogenase: hadh; enoyl-CoA hydratase / 3-hydroxyacyl-CoA dehydrogenase / 3,2-trans-enoyl-CoA isomerase: ehhadh; enoyl-CoA hydratase / long-chain 3-hydroxyacyl-CoA dehydrogenase: hadhab.
(8) 3-Oxotetradecanoyl-CoA <=> Lauroyl-CoA + Acetyl-CoA. Lauroyl-CoA + Acetyl-CoA <=> CoA + 3-Oxotetradecanoyl-CoA (R03858, EC 2.3.1.16). Catalysed by acetyl-CoA acyltransferase 2: acaa2; acetyl-CoA acyltransferase: hadhb; acetyl-CoA acyltransferase 1: acaa1.
(9) Lauroyl-CoA => 2-trans-Dodecenoyl-CoA. Lauroyl-CoA + FAD <=> 2-trans-Dodecenoyl-CoA + FADH2 (R03857, EC 1.3.3.6, 1.3.8.7, 1.3.8.8). Catalysed by acyl-CoA oxidase: acox3, acox1; acyl-CoA dehydrogenase: acadm; long-chain-acyl-CoA dehydrogenase: acadl.
(10) 2-trans-Dodecenoyl-CoA <=> (S)-3-Hydroxydodecanoyl-CoA. (S)-3-Hydroxydodecanoyl-CoA <=> 2-trans-Dodecenoyl-CoA + H2O (R04170, EC 4.2.1.17). Catalysed by enoyl-CoA hydratase: echs1; enoyl-CoA hydratase / 3-hydroxyacyl-CoA dehydrogenase / 3,2-trans-enoyl-CoA isomerase: ehhadh; enoyl-CoA hydratase / long-chain 3-hydroxyacyl-CoA dehydrogenase: hadhab.
(11) (S)-3-Hydroxydodecanoyl-CoA <=> 3-Oxododecanoyl-CoA. (S)-3-Hydroxydodecanoyl-CoA + NAD+ <=> 3-Oxododecanoyl-CoA + NADH + H+ (R04741, EC 1.1.1.211, 1.1.1.35). Catalysed by 3-hydroxyacyl-CoA dehydrogenase: hadh; enoyl-CoA hydratase / 3-hydroxyacyl-CoA dehydrogenase / 3,2-trans-enoyl-CoA isomerase: ehhadh; enoyl-CoA hydratase / long-chain 3-hydroxyacyl-CoA dehydrogenase: hadhab.
(12) 3-Oxododecanoyl-CoA <=> Decanoyl-CoA + Acetyl-CoA. Decanoyl-CoA + Acetyl-CoA <=> CoA + 3-Oxododecanoyl-CoA (R04742, EC 2.3.1.16). Catalysed by acetyl-CoA acyltransferase 2: acaa2; acetyl-CoA acyltransferase: hadhb; acetyl-CoA acyltransferase 1: acaa1.
(13) Decanoyl-CoA => trans-Dec-2-enoyl-CoA. Decanoyl-CoA + FAD <=> trans-Dec-2-enoyl-CoA + FADH2 (R04754, EC 1.3.3.6, 1.3.8.7, 1.3.8.8). Catalysed by acyl-CoA oxidase: acox3, acox1; acyl-CoA dehydrogenase: acadm; long-chain-acyl-CoA dehydrogenase: acadl.
(14) trans-Dec-2-enoyl-CoA <=> (S)-Hydroxydecanoyl-CoA. (S)-Hydroxydecanoyl-CoA <=> trans-Dec-2-enoyl-CoA + H2O (R04744, EC 4.2.1.17). Catalysed by enoyl-CoA hydratase: echs1; enoyl-CoA hydratase / 3-hydroxyacyl-CoA dehydrogenase / 3,2-trans-enoyl-CoA isomerase: ehhadh; enoyl-CoA hydratase / long-chain 3-hydroxyacyl-CoA dehydrogenase: hadhab.
(15) (S)-Hydroxydecanoyl-CoA <=> 3-Oxodecanoyl-CoA. (S)-Hydroxydecanoyl-CoA + NAD+ <=> 3-Oxodecanoyl-CoA + NADH + H+ (R04743, EC 1.1.1.211, 1.1.1.35). Catalysed by 3-hydroxyacyl-CoA dehydrogenase: hadh; enoyl-CoA hydratase / 3-hydroxyacyl-CoA dehydrogenase / 3,2-trans-enoyl-CoA isomerase: ehhadh; enoyl-CoA hydratase / long-chain 3-hydroxyacyl-CoA dehydrogenase: hadhab.
(16) 3-Oxodecanoyl-CoA <=> Octanoyl-CoA + Acetyl-CoA. Octanoyl-CoA + Acetyl-CoA <=> CoA + 3-Oxodecanoyl-CoA (R03778, EC 2.3.1.16). Catalysed by acetyl-CoA acyltransferase 2: acaa2; acetyl-CoA acyltransferase: hadhb; acetyl-CoA acyltransferase 1: acaa1.
(17) Octanoyl-CoA => trans-Oct-2-enoyl-CoA. Octanoyl-CoA + FAD <=> trans-Oct-2-enoyl-CoA + FADH2 (R03777, EC 1.3.3.6, 1.3.8.7, 1.3.8.8). Catalysed by acyl-CoA oxidase: acox3, acox1; acyl-CoA dehydrogenase: acadm; long-chain-acyl-CoA dehydrogenase: acadl.
(18) trans-Oct-2-enoyl-CoA <=> (S)-3-Hydroxyoctanoyl-CoA. (S)-3-Hydroxyoctanoyl-CoA <=> trans-Oct-2-enoyl-CoA + H2O (R04746, EC 4.2.1.17). Catalysed by enoyl-CoA hydratase: echs1; enoyl-CoA hydratase / 3-hydroxyacyl-CoA dehydrogenase / 3,2-trans-enoyl-CoA isomerase: ehhadh; enoyl-CoA hydratase / long-chain 3-hydroxyacyl-CoA dehydrogenase: hadhab.
(19) (S)-3-Hydroxyoctanoyl-CoA <=> 3-Oxooctanoyl-CoA. (S)-3-Hydroxyoctanoyl-CoA + NAD+ <=> 3-Oxooctanoyl-CoA + NADH + H+ (R04745, EC 1.1.1.211, 1.1.1.35). Catalysed by 3-hydroxyacyl-CoA dehydrogenase: hadh; enoyl-CoA hydratase / 3-hydroxyacyl-CoA dehydrogenase / 3,2-trans-enoyl-CoA isomerase: ehhadh; enoyl-CoA hydratase / long-chain 3-hydroxyacyl-CoA dehydrogenase: hadhab.
(20) 3-Oxooctanoyl-CoA <=> Hexanoyl-CoA + Acetyl-CoA. Hexanoyl-CoA + Acetyl-CoA <=> CoA + 3-Oxooctanoyl-CoA (R04747, EC 2.3.1.16). Catalysed by acetyl-CoA acyltransferase 2: acaa2; acetyl-CoA acyltransferase: hadhb; acetyl-CoA acyltransferase 1: acaa1.
(21) Hexanoyl-CoA => trans-Hex-2-enoyl-CoA. Hexanoyl-CoA + FAD <=> trans-Hex-2-enoyl-CoA + FADH2 (R04751, EC 1.3.3.6, 1.3.8.1, 1.3.8.5, 1.3.8.7, 1.3.8.8). Catalysed by acyl-CoA oxidase: acox3, acox1; butyryl-CoA dehydrogenase: acads (106958269); acyl-CoA dehydrogenase: acadm; long-chain-acyl-CoA dehydrogenase: acadl; short-chain 2-methylacyl-CoA dehydrogenase: acadsb (106951746).
(22) trans-Hex-2-enoyl-CoA <=> (S)-Hydroxyhexanoyl-CoA. (S)-Hydroxyhexanoyl-CoA <=> trans-Hex-2-enoyl-CoA + H2O (R04749, EC 4.2.1.17). Catalysed by enoyl-CoA hydratase: echs1; enoyl-CoA hydratase / 3-hydroxyacyl-CoA dehydrogenase / 3,2-trans-enoyl-CoA isomerase: ehhadh; enoyl-CoA hydratase / long-chain 3-hydroxyacyl-CoA dehydrogenase: hadhab.
(23) (S)-Hydroxyhexanoyl-CoA <=> 3-Oxohexanoyl-CoA. (S)-Hydroxyhexanoyl-CoA + NAD+ <=> 3-Oxohexanoyl-CoA + NADH + H+ (R04748, EC 1.1.1.211, 1.1.1.35). Catalysed by 3-hydroxyacyl-CoA dehydrogenase: hadh; enoyl-CoA hydratase / 3-hydroxyacyl-CoA dehydrogenase / 3,2-trans-enoyl-CoA isomerase: ehhadh; enoyl-CoA hydratase / long-chain 3-hydroxyacyl-CoA dehydrogenase: hadhab.

The pathway described above: Fatty acid metabolism - Poecilia latipinna (sailfin molly)
KEGG pathway plai01212
Class: Pathway map
